Terpenoid backbone biosynthesis in Clostridium butyricum E4 str BoNT E BL5262
Subsystem of AGORA2 Clostridium butyricum E4 str BoNT E BL5262, a genome-scale metabolic model of Clostridium butyricum E4 str BoNT E BL5262, version 2.01. It holds 13 reactions and 8 genes.

1. 1-deoxy-D-xylulose 5-phosphate synthase, EC 4.1.3.37
   Glyceraldehyde 3-phosphate + H+ + Pyruvate => CO2 + 1-deoxy-D-xylulose 5-phosphate  (cytosol)
   Genes: 632245.3.2084.peg or 632245.3.3724.peg

2. 1-deoxy-D-xylulose reductoisomerase, reversible, EC 1.1.1.267
   1-deoxy-D-xylulose 5-phosphate + H+ + NADPH <=> 2-C-methyl-D-erythritol 4-phosphate + NADP+  (cytosol)
   Genes: g.2662.peg.2308

3. 2-C-methyl-D-erythritol 4-phosphate cytidylyltransferase, EC 2.7.7.60
   2-C-methyl-D-erythritol 4-phosphate + CTP + H+ => 4-(cytidine 5-diphospho)-2-C-methyl-D-erythritol + Diphosphate  (cytosol)
   Genes: g.2662.peg.225

4. 4-(cytidine 5-diphospho)-2-C-methyl-D-erythritol kinase, EC 2.7.1.148
   4-(cytidine 5-diphospho)-2-C-methyl-D-erythritol + ATP => 2-phospho-4-(cytidine 5-diphospho)-2-C-methyl-D-erythritol + ADP + H+  (cytosol)
   Genes: g.2662.peg.961

5. 2-C-methyl-D-erythritol 2,4-cyclodiphosphate synthase, EC 4.6.1.12
   2-phospho-4-(cytidine 5-diphospho)-2-C-methyl-D-erythritol => 2-C-methyl-D-erythritol 2,4-cyclodiphosphate + CMP  (cytosol)
   Genes: g.2662.peg.131

6. 2C-methyl-D-erythritol 2,4 cyclodiphosphate dehydratase, EC 1.17.7.1
   2-C-methyl-D-erythritol 2,4-cyclodiphosphate + NADH => 1-hydroxy-2-methyl-2-(E)-butenyl 4-diphosphate + H2O + NAD+  (cytosol)
   Genes: g.2662.peg.2425

7. 1-hydroxy-2-methyl-2-(E)-butenyl 4-diphosphate reductase (dmpp), EC 1.17.1.2
   1-hydroxy-2-methyl-2-(E)-butenyl 4-diphosphate + H+ + NADH => Dimethylallyl diphosphate + H2O + NAD+  (cytosol)
   Genes: g.2662.peg.1407

8. 4-hydroxy-3-methylbut-2-enyl diphosphate reductase (NADP), reversible, EC 1.17.1.2
   1-hydroxy-2-methyl-2-(E)-butenyl 4-diphosphate + H+ + NADPH <=> Dimethylallyl diphosphate + H2O + NADP+  (cytosol)
   Genes: g.2662.peg.1407

9. 1-hydroxy-2-methyl-2-(E)-butenyl 4-diphosphate reductase (ipdp), EC 1.17.1.2
   1-hydroxy-2-methyl-2-(E)-butenyl 4-diphosphate + H+ + NADH => H2O + Isopentenyl diphosphate + NAD+  (cytosol)
   Genes: g.2662.peg.1407

10. all-trans-Heptaprenyltransferase, EC 2.5.1.90
   all-trans-Heptaprenyl diphosphate + Isopentenyl diphosphate => all-trans-Octaprenyl diphosphate + Diphosphate  (cytosol)

11. trans-hexaprenyltranstransferase, EC 2.5.1.30
   all-trans-Hexaprenyl diphosphate + Isopentenyl diphosphate => all-trans-Heptaprenyl diphosphate + Diphosphate  (cytosol)

12. Hexaprenyl-pyrophosphate-synthase, EC 2.5.1.83
   Farnesyl diphosphate + 3 Isopentenyl diphosphate => all-trans-Hexaprenyl diphosphate + 3 Diphosphate  (cytosol)

13. isopentenyl-diphosphateNAD(P)+ oxidoreductase, EC 1.17.1.2
   1-hydroxy-2-methyl-2-(E)-butenyl 4-diphosphate + H+ + NADPH => H2O + Isopentenyl diphosphate + NADP+  (cytosol)
   Genes: g.2662.peg.1407